Methionine and cysteine metabolism in Escherichia coli KTE118
Subsystem of AGORA2 Escherichia coli KTE118, a genome-scale metabolic model of Escherichia coli KTE118, version 2.01. It holds 30 reactions and 42 genes.

1. homoserine O-succinyltransferase, EC 2.3.1.46
   L-homoserine + Succinyl-CoA → CoA + O-Succinyl-L-homoserine  (cytosol)
   Genes: 1182709.3.414.peg

2. O-succinylhomoserine lyase reversible, EC 4.2.99.9
   L-cysteine + O-Succinyl-L-homoserine ⇌ L-cystathionine + H+ + Succinate  (cytosol)
   Genes: A1Y5_RS22445 or WP_000197200.1

3. cystathionine b-lyase, EC 4.4.1.8
   L-cystathionine + H2O → L-homocysteine + Ammonium + Pyruvate  (cytosol)
   Genes: 1182709.3.4237_18.peg

4. Adenosylhomocysteinase, EC 3.3.1.1
   S-Adenosyl-L-homocysteine + H2O ⇌ Adenosine + L-homocysteine  (cytosol)
   Genes: A1Y5_RS22995

5. Cystathionine Beta-Synthase, EC 4.2.1.22
   L-homocysteine + L-serine → L-cystathionine + H2O  (cytosol)
   Genes: 1182709.3.3521_5.peg or 1182709.3.3527_5.peg

6. Methionine Synthase, EC 2.1.1.13
   5-Methyltetrahydrofolate + L-homocysteine → H+ + L-methionine + 5,6,7,8-Tetrahydrofolate  (cytosol)
   Genes: 1182709.3.419.peg

7. Methionine Adenosyltransferase, EC 2.5.1.6
   ATP + H2O + L-methionine → S-Adenosyl-L-methionine + phosphate + Diphosphate  (cytosol)
   Genes: A1Y5_RS21190 or A1Y5_RS04955

8. Methyltransferase, EC 2.1.1.-
   5 Methyltetrahydropteroyltri L glutamate + S-Adenosyl-L-homocysteine + H+ ⇌ S-Adenosyl-L-methionine + Tetrahydropteroyltri L glutamate  (cytosol)
   Genes: WP_000153955.1 or A1Y5_RS23065

9. S-adenosyl-L-methionine:(S)-coclaurine-N-methyltransferase
   S-Adenosyl-L-methionine + (S)-Coclaurine ⇌ S-Adenosyl-L-homocysteine + H+ + (S)-N-Methylcoclaurine  (cytosol)
   Genes: A1Y5_RS12405 or WP_001286588.1

10. S-adenosylhomocysteine nucleosidase reversible, EC 3.2.2.9
   S-Adenosyl-L-homocysteine + H2O ⇌ Adenine + S-Ribosyl-L-homocysteine  (cytosol)
   Genes: A1Y5_RS18700 and A1Y5_RS18700

11. S-ribosylhomocysteine cleavage enzyme, EC 4.4.1.21
   S-Ribosyl-L-homocysteine → 4,5-dihydroxy-2,3-pentanedione + L-homocysteine  (cytosol)
   Genes: WP_001130211.1 or A1Y5_RS06250

12. 5 methyltetrahydropteroyltriglutamate homocysteine S methyltransferase, EC 2.1.1.14
   5 Methyltetrahydropteroyltri L glutamate + L-homocysteine → L-methionine + Tetrahydropteroyltri L glutamate  (cytosol)
   Genes: 1182709.3.210_18.peg

13. methionine g lyase, EC 4.4.1.11
   H2O + L-methionine → 2-Oxobutanoate + Methanethiol + Ammonium  (cytosol)
   Genes: A1Y5_RS10645

14. O-succinylhomoserine lyase (elimination), reversible, EC 4.2.99.9
   H2O + O-Succinyl-L-homoserine ⇌ 2-Oxobutanoate + H+ + Ammonium + Succinate  (cytosol)
   Genes: A1Y5_RS22445 or WP_000197200.1

15. L-methionine methanethiol-lyase
   L-methionine ⇌ 2-Aminobut-2-enoate + Methanethiol  (cytosol)
   Genes: A1Y5_RS10645

16. L-methionine-S-oxide reductase, reversible, EC 1.8.4.13, 1.8.4.14
   L-Methionine Sulfoxide + Reduced thioredoxin ⇌ H2O + L-methionine + Oxidized thioredoxin  (cytosol)
   Genes: A1Y5_RS20520

17. cysteine synthase (Thiosulfate), EC 2.5.1.47
   O-Acetyl-L-serine + Reduced thioredoxin + thiosulfate(2-) ⇌ Acetate + L-cysteine + H+ + Sulfite + Oxidized thioredoxin  (cytosol)
   Genes: A1Y5_RS07580

18. Cysteine Desulfhydrase, EC 4.4.1.1
   L-cysteine + H2O → Hydrogen sulfide + Ammonium + Pyruvate  (cytosol)
   Genes: WP_000763935.1 or A1Y5_RS04245

19. cysteine synthase, EC 2.5.1.47
   O-Acetyl-L-serine + Hydrogen sulfide → Acetate + L-cysteine + H+  (cytosol)
   Genes: 1182709.3.3521_5.peg or 1182709.3.3527_5.peg

20. Cysteine Transaminase, EC 2.6.1.1, 2.6.1.3
   2-Oxoglutarate + L-cysteine ⇌ L-glutamate + 3-mercaptopyruvate  (cytosol)
   Genes: WP_000612051.1

21. 2-keto-4-methylthiobutyrate transamination, EC 2.6.1.5, 2.6.1.57
   2-keto-4-methylthiobutyrate + L-glutamate → 2-Oxoglutarate + L-methionine  (cytosol)
   Genes: A1Y5_RS16815

22. 3-Mercaptopyruvate:Cyanide Sulfurtransferase, EC 2.8.1.2
   3-mercaptopyruvate + Sulfite → Pyruvate + thiosulfate(2-)  (cytosol)
   Genes: A1Y5_RS16065 or WP_000951218.1

23. 3-sulfolactate bisulfite-lyase
   3-Sulfolactate ⇌ H+ + Pyruvate + Sulfite  (cytosol)
   Genes: A1Y5_RS11910 or WP_001237802.1

24. 3-Mercaptolactate:NAD+ Oxidoreductase, EC 1.1.1.27
   3-Mercaptolactate + NAD+ ⇌ H+ + 3-mercaptopyruvate + NADH  (cytosol)
   Genes: A1Y5_RS01295

25. 3-Mercaptopyruvate Sulfurtransferase, EC 2.8.1.2
   hydrogen cyanide + 3-mercaptopyruvate → H+ + Pyruvate + thiocyanate  (cytosol)
   Genes: A1Y5_RS16065 or WP_000951218.1

26. O-Acetyl-L-homoserine succinate-lyase (adding cysteine), EC 2.5.1.48
   O-Acetyl-L-homoserine + L-cysteine → Acetate + L-cystathionine + H+  (cytosol)
   Genes: 1182709.3.340.peg

27. S-adenosyl-L-methionine:S-adenosyl-L-methionine 3-amino-3-carboxypropyltransferase
   3 S-Adenosyl-L-methionine ⇌ 3 5-Methylthioadenosine + 4 H+ + Nicotianamine  (cytosol)
   Genes: A1Y5_RS07580

28. RE3009C
   Phosphoadenosine phosphosulfate + Reduced thioredoxin → 2 H+ + adenosine 3,5-bismonophosphate(4-) + Sulfite + Oxidized thioredoxin  (cytosol)
   Genes: (A1Y5_RS05905 and unknown gene) or (WP_000534662.1 or WP_000213028.1 or WP_000526507.1)

29. Serine acetyltransferase (EC 2.3.1.30)
   Acetyl-CoA + L-serine → O-Acetyl-L-serine + CoA  (cytosol)
   Genes: 1182709.3.1324_4.peg or 1182709.3.4860_1.peg

30. L-Serine Ammonia-Lyase Ec:4.3.1.17
   L-serine → Ammonium + Pyruvate  (cytosol)
   Genes: WP_000624295.1 or WP_000622122.1 or ((A1Y5_RS05715 or A1Y5_RS03690 or A1Y5_RS11150) and (A1Y5_RS05715 or A1Y5_RS11150 or A1Y5_RS03690))

Genes: WP_000153955.1, A1Y5_RS23065, A1Y5_RS22995, A1Y5_RS18700, A1Y5_RS12405, WP_001286588.1, A1Y5_RS07580, WP_000763935.1, A1Y5_RS04245, 1182709.3.3521_5.peg, 1182709.3.3527_5.peg, WP_000612051.1, 1182709.3.4237_18.peg, A1Y5_RS16065, WP_000951218.1, 1182709.3.414.peg, A1Y5_RS01295, A1Y5_RS21190, A1Y5_RS04955, 1182709.3.340.peg, A1Y5_RS10645, 1182709.3.419.peg, A1Y5_RS20520, 1182709.3.210_18.peg, A1Y5_RS05905, WP_000534662.1, WP_000213028.1, WP_000526507.1, WP_001130211.1, A1Y5_RS06250, 1182709.3.1324_4.peg, 1182709.3.4860_1.peg, A1Y5_RS22445, WP_000197200.1, A1Y5_RS11910, WP_001237802.1, A1Y5_RS16815, WP_000624295.1, WP_000622122.1, A1Y5_RS05715, A1Y5_RS03690, A1Y5_RS11150